# Cardiolipin Biosynthesis CL(12:0/i-17:0/i-20:0/23:0) (SMP0621458)

Organism: Rattus norvegicus
Category: Metabolite Pathway / Metabolic
Propagated by homology from SMP0194531

## Summary
Cardiolipin (CL) is an important component of the inner mitochondrial membrane where it constitutes about 20% of the total lipid composition. It is essential for the optimal function of numerous enzymes that are involved in mitochondrial energy metabolism (Wikipedia). Cardiolipin biosynthesis occurs mainly in the mitochondria, but there also exists an alternative synthesis route for CDP-diacylglycerol that takes place in the endoplasmic reticulum. This second route may supplement this pathway. All membrane-localized enzymes are coloured dark green in the image. First, dihydroxyacetone phosphate (or glycerone phosphate) from glycolysis is used by the cytosolic enzyme glycerol-3-phosphate dehydrogenase [NAD(+)] to synthesize sn-glycerol 3-phosphate. Second, the mitochondrial outer membrane enzyme glycerol-3-phosphate acyltransferase esterifies an acyl-group to the sn-1 position of sn-glycerol 3-phosphate to form 1-acyl-sn-glycerol 3-phosphate (lysophosphatidic acid or LPA). Third, the enzyme 1-acyl-sn-glycerol-3-phosphate acyltransferase converts LPA into phosphatidic acid (PA or 1,2-diacyl-sn-glycerol 3-phosphate) by esterifying an acyl-group to the sn-2 position of the glycerol backbone. PA is then transferred to the inner mitochondrial membrane to continue cardiolipin synthesis. Fourth, magnesium-dependent phosphatidate cytidylyltransferase catalyzes the conversion of PA into CDP-diacylglycerol. Fifth, CDP-diacylglycerol--glycerol-3-phosphate 3-phosphatidyltransferase synthesizes phosphatidylglycerophosphate (PGP). Sixth, phosphatidylglycerophosphatase and protein-tyrosine phosphatase dephosphorylates PGP to form phosphatidylglycerol (PG). Last, cardiolipin synthase catalyzes the synthesis of cardiolipin by transferring a phosphatidyl group from a second CDP-diacylglycerol to PG. It requires a divalent metal cation cofactor.

## References
PMID 15057822, PMID 22673903, PMID 15489334, PMID 15632090